Biosynthesis of secondary metabolites - Frankia casuarinae (part 3 of 3)
KEGG pathway fra01110
Organism: Frankia casuarinae (Prokaryotes > Bacteria > Actinomycetota > Frankia)
Derived from the reference map by orthology, which does not show that the pathway is active here.

Further reactions
- L-Homocysteine <=> L-Methionine. 5-Methyltetrahydropteroyltri-L-glutamate + L-Homocysteine <=> Tetrahydropteroyltri-L-glutamate + L-Methionine (R04405, EC 2.1.1.14). Catalysed by 5-methyltetrahydropteroyltriglutamate--homocysteine methyltransferase: Francci3_1991.
- D-Glycerate <=> 2-Phospho-D-glycerate. D-Glycerate + ATP <=> 2-Phospho-D-glycerate + ADP (R08572, EC 2.7.1.165). Catalysed by glycerate 2-kinase: Francci3_4457.
- 2-Phospho-D-glycerate <=> Phosphoenolpyruvate. 2-Phospho-D-glycerate <=> Phosphoenolpyruvate + H2O (R00658, EC 4.2.1.11). Catalysed by enolase 1/2/3: Francci3_3923.
- 2-Phospho-D-glycerate <=> 3-Phospho-D-glycerate (R01518, EC 5.4.2.11). Catalysed by 2,3-bisphosphoglycerate-dependent phosphoglycerate mutase: Francci3_0468; 2,3-bisphosphoglycerate-dependent phosphoglycerate mutase: Francci3_2350.
- Ammonia <=> L-Glutamine. L-Glutamine + H2O <=> L-Glutamate + Ammonia (R00256, EC 3.5.1.2, 6.3.5.5). Catalysed by carbamoyl-phosphate synthase large subunit: Francci3_3198; carbamoyl-phosphate synthase small subunit: Francci3_3199; phosphoribosylformylglycinamidine synthase subunit PurQ / glutaminase: Francci3_4416.
- L-Proline <=> (S)-1-Pyrroline-5-carboxylate. L-Proline + NAD+ <=> (S)-1-Pyrroline-5-carboxylate + NADH + H+ (R01248, EC 1.5.1.2). Catalysed by pyrroline-5-carboxylate reductase: Francci3_0476.
- L-Proline <=> (S)-1-Pyrroline-5-carboxylate. L-Proline + NADP+ <=> (S)-1-Pyrroline-5-carboxylate + NADPH + H+ (R01251, EC 1.5.1.2). Catalysed by pyrroline-5-carboxylate reductase: Francci3_0476.
- L-Proline <=> (S)-1-Pyrroline-5-carboxylate. L-Proline + Quinone <=> (S)-1-Pyrroline-5-carboxylate + Hydroquinone (R01253, EC 1.5.5.2). Catalysed by proline dehydrogenase: Francci3_2823.
- ATP + Glycerol <=> ADP + sn-Glycerol 3-phosphate (R00847, EC 2.7.1.30). Catalysed by glycerol kinase: Francci3_1657.
- Links sn-Glycerol 3-phosphate and Glycerol. sn-Glycerol 3-phosphate + H2O <=> Glycerol + Orthophosphate (R00841, EC 3.1.3.21). Catalysed by glycerol-1-phosphatase: Francci3_3163.
- Links Triacylglycerol and 1,2-Diacyl-sn-glycerol. Triacylglycerol + H2O <=> 1,2-Diacyl-sn-glycerol + Fatty acid (R02250, EC 3.1.1.3). Catalysed by triacylglycerol lipase: Francci3_0648.
- Phosphatidate <=> CDP-diacylglycerol. CTP + Phosphatidate <=> Diphosphate + CDP-diacylglycerol (R01799, EC 2.7.7.41). Catalysed by phosphatidate cytidylyltransferase: Francci3_3578.
- Phosphatidate <=> 1-Acyl-sn-glycerol 3-phosphate. Phosphatidate + CoA <=> 1-Acyl-sn-glycerol 3-phosphate + Acyl-CoA (R02241, EC 2.3.1.51). Catalysed by 1-acyl-sn-glycerol-3-phosphate acyltransferase: Francci3_1457, Francci3_2279, Francci3_3088.
- Links Triacylglycerol and 1,2-Diacyl-sn-glycerol. Triacylglycerol + CoA <=> 1,2-Diacyl-sn-glycerol + Acyl-CoA (R02251, EC 2.3.1.20). Catalysed by wax synthase / diacylglycerol O-acyltransferase: Francci3_2484.
- ADP <=> ATP. ATP + NDP <=> ADP + Nucleoside triphosphate (R00331, EC 2.7.4.6). Catalysed by nucleoside-diphosphate kinase: Francci3_1210.
- L-Glutamate 5-semialdehyde <=> L-Glutamyl 5-phosphate. L-Glutamate 5-semialdehyde + Orthophosphate + NADP+ <=> L-Glutamyl 5-phosphate + NADPH + H+ (R03313, EC 1.2.1.41). Catalysed by glutamate-5-semialdehyde dehydrogenase: Francci3_1227.
- N-Acetyl-L-glutamate 5-semialdehyde <=> N-Acetyl-L-glutamate 5-phosphate. N-Acetyl-L-glutamate 5-semialdehyde + Orthophosphate + NADP+ <=> N-Acetyl-L-glutamate 5-phosphate + NADPH + H+ (R03443, EC 1.2.1.38). Catalysed by N-acetyl-gamma-glutamyl-phosphate reductase: Francci3_3175.
- sn-Glycerol 3-phosphate <=> Glycerone phosphate. sn-Glycerol 3-phosphate + NAD+ <=> Glycerone phosphate + NADH + H+ (R00842, EC 1.1.1.94). Catalysed by glycerol-3-phosphate dehydrogenase (NAD(P)+): Francci3_3614.
- sn-Glycerol 3-phosphate <=> Glycerone phosphate. sn-Glycerol 3-phosphate + NADP+ <=> Glycerone phosphate + NADPH + H+ (R00844, EC 1.1.1.94). Catalysed by glycerol-3-phosphate dehydrogenase (NAD(P)+): Francci3_3614.
- sn-Glycerol 3-phosphate <=> Glycerone phosphate. sn-Glycerol 3-phosphate + FAD <=> Glycerone phosphate + FADH2 (R00848, EC 1.1.5.3). Catalysed by glycerol-3-phosphate dehydrogenase: Francci3_0938, Francci3_0941.
- D-Ribulose 5-phosphate <=> D-Xylulose 5-phosphate (R01529, EC 5.1.3.1). Catalysed by ribulose-phosphate 3-epimerase: Francci3_1797, Francci3_3188.
- 2-Polyprenyl-6-methoxy-1,4-benzoquinone <=> 2-Polyprenyl-3-methyl-6-methoxy-1,4-benzoquinone. 2-Polyprenyl-6-methoxy-1,4-benzoquinone + S-Adenosyl-L-methionine <=> 2-Polyprenyl-3-methyl-6-methoxy-1,4-benzoquinone + S-Adenosyl-L-homocysteine (R08774). Catalysed by demethylmenaquinone methyltransferase / 2-methoxy-6-polyprenyl-1,4-benzoquinol methylase: Francci3_0535.
- D-Fructose 6-phosphate <=> D-Fructose 1,6-bisphosphate. ATP + D-Fructose 6-phosphate <=> ADP + D-Fructose 1,6-bisphosphate (R00756, EC 2.7.1.11). Catalysed by 6-phosphofructokinase 1: Francci3_2843; ATP-dependent phosphofructokinase / diphosphate-dependent phosphofructokinase: Francci3_3085.
- D-Fructose 1,6-bisphosphate <=> Glycerone phosphate + D-Glyceraldehyde 3-phosphate (R01068, EC 4.1.2.13). Catalysed by fructose-bisphosphate aldolase, class II: Francci3_4364.
- D-Glyceraldehyde 3-phosphate <=> Glycerone phosphate (R01015, EC 5.3.1.1). Catalysed by triosephosphate isomerase (TIM): Francci3_1639.
- D-Glyceraldehyde 3-phosphate <=> 3-Phospho-D-glyceroyl phosphate. D-Glyceraldehyde 3-phosphate + Orthophosphate + NAD+ <=> 3-Phospho-D-glyceroyl phosphate + NADH + H+ (R01061, EC 1.2.1.12). Catalysed by glyceraldehyde 3-phosphate dehydrogenase (phosphorylating): Francci3_1637, Francci3_4022.
- D-Glyceraldehyde 3-phosphate + D-Fructose 6-phosphate <=> D-Erythrose 4-phosphate + D-Xylulose 5-phosphate. D-Fructose 6-phosphate + D-Glyceraldehyde 3-phosphate <=> D-Erythrose 4-phosphate + D-Xylulose 5-phosphate (R01067, EC 2.2.1.1). Catalysed by transketolase: Francci3_1278.
- D-Glyceraldehyde 3-phosphate + Sedoheptulose 7-phosphate <=> D-Xylulose 5-phosphate + D-Ribose 5-phosphate. Sedoheptulose 7-phosphate + D-Glyceraldehyde 3-phosphate <=> D-Ribose 5-phosphate + D-Xylulose 5-phosphate (R01641, EC 2.2.1.1). Catalysed by transketolase: Francci3_1278.
- D-Ribose 5-phosphate <=> 5-Phospho-alpha-D-ribose 1-diphosphate. ATP + D-Ribose 5-phosphate <=> AMP + 5-Phospho-alpha-D-ribose 1-diphosphate (R01049, EC 2.7.6.1). Catalysed by ribose-phosphate pyrophosphokinase: Francci3_2600, Francci3_3962.
- D-Ribose 5-phosphate <=> D-Ribulose 5-phosphate (R01056, EC 5.3.1.6). Catalysed by ribose 5-phosphate isomerase B: Francci3_1162.
- D-Glyceraldehyde 3-phosphate + Sedoheptulose 7-phosphate <=> D-Erythrose 4-phosphate + D-Fructose 6-phosphate. Sedoheptulose 7-phosphate + D-Glyceraldehyde 3-phosphate <=> D-Erythrose 4-phosphate + D-Fructose 6-phosphate (R08575, EC 2.2.1.2). Catalysed by transaldolase: Francci3_1648.
- D-Fructose 6-phosphate <=> D-Fructose 1,6-bisphosphate. D-Fructose 1,6-bisphosphate + H2O <=> D-Fructose 6-phosphate + Orthophosphate (R00762, EC 3.1.3.11). Catalysed by fructose-1,6-bisphosphatase II: Francci3_3876.
- D-Fructose 6-phosphate <=> D-Fructose 1,6-bisphosphate. Diphosphate + D-Fructose 6-phosphate <=> Orthophosphate + D-Fructose 1,6-bisphosphate (R00764, EC 2.7.1.90). Catalysed by ATP-dependent phosphofructokinase / diphosphate-dependent phosphofructokinase: Francci3_3085.
- L-2-Aminoadipate <=> 2-Oxoadipate. L-2-Aminoadipate + 2-Oxoglutarate <=> 2-Oxoadipate + L-Glutamate (R01939, EC 2.6.1.39). Catalysed by 2-aminoadipate transaminase: Francci3_2807.
- 2-Oxoadipate <=> Glutaryl-CoA. 2-Oxoadipate + CoA + NAD+ <=> Glutaryl-CoA + CO2 + NADH + H+ (R01933, EC 1.2.1.-). Catalysed by dihydrolipoyl dehydrogenase: Francci3_3134.
- Indole <=> L-Tryptophan. L-Serine + Indole <=> L-Tryptophan + H2O (R00674, EC 4.2.1.20). Catalysed by tryptophan synthase alpha chain: Francci3_3015; tryptophan synthase beta chain: Francci3_3016.
- Agmatine <=> Putrescine. Agmatine + H2O <=> Putrescine + Urea (R01157, EC 3.5.3.11). Catalysed by agmatinase: Francci3_0848.
- Propanoyl-CoA <=> (S)-Methylmalonyl-CoA. ATP + Propanoyl-CoA + HCO3- <=> ADP + Orthophosphate + (S)-Methylmalonyl-CoA (R01859, EC 6.4.1.3). Catalysed by acetyl-CoA/propionyl-CoA/long-chain acyl-CoA carboxylase, biotin carboxylase, biotin carboxyl carrier protein: Francci3_0698; acetyl-CoA/propionyl-CoA carboxylase carboxyl transferase subunit: Francci3_3485; propionyl-CoA/long-chain acyl-CoA carboxylase carboxyl transferase subunit: Francci3_0700.
- Prephenate <=> 3-(4-Hydroxyphenyl)pyruvate. Prephenate + NAD+ <=> 3-(4-Hydroxyphenyl)pyruvate + CO2 + NADH + H+ (R01728, EC 1.3.1.12). Catalysed by prephenate dehydrogenase: Francci3_1455, Francci3_2453.
- Isocitrate <=> Oxalosuccinate. Isocitrate + NADP+ <=> Oxalosuccinate + NADPH + H+ (R01899, EC 1.1.1.42). Catalysed by isocitrate dehydrogenase: Francci3_2203.
- Oxalosuccinate <=> 2-Oxoglutarate. Oxalosuccinate <=> 2-Oxoglutarate + CO2 (R00268, EC 1.1.1.42). Catalysed by isocitrate dehydrogenase: Francci3_2203.
- (S)-Malate <=> Fumarate. (S)-Malate <=> Fumarate + H2O (R01082, EC 4.2.1.2). Catalysed by fumarate hydratase, class II: Francci3_3882.
- D-Glucose 1-phosphate <=> alpha-D-Glucose 6-phosphate (R00959, EC 5.4.2.2). Catalysed by phosphoglucomutase: Francci3_1231.
- alpha-D-Glucose 6-phosphate <=> beta-D-Glucose 6-phosphate (R02739, EC 5.3.1.9). Catalysed by glucose-6-phosphate isomerase: Francci3_0045; glucose/mannose-6-phosphate isomerase: Francci3_0753.
- beta-D-Glucose 6-phosphate <=> D-Glucono-1,5-lactone 6-phosphate. beta-D-Glucose 6-phosphate + NADP+ <=> D-Glucono-1,5-lactone 6-phosphate + NADPH + H+ (R02736, EC 1.1.1.363, 1.1.1.49). Catalysed by glucose-6-phosphate 1-dehydrogenase: Francci3_1647.
- D-Glucono-1,5-lactone 6-phosphate <=> 6-Phospho-D-gluconate. D-Glucono-1,5-lactone 6-phosphate + H2O <=> 6-Phospho-D-gluconate (R02035, EC 3.1.1.31). Catalysed by 6-phosphogluconolactonase: Francci3_1645.
- 6-Phospho-D-gluconate <=> D-Ribulose 5-phosphate. 6-Phospho-D-gluconate + NADP+ <=> D-Ribulose 5-phosphate + CO2 + NADPH + H+ (R01528, EC 1.1.1.44). Catalysed by 6-phosphogluconate dehydrogenase: Francci3_0936.
- 6-Phospho-D-gluconate <=> D-Ribulose 5-phosphate. 6-Phospho-D-gluconate + NAD+ <=> D-Ribulose 5-phosphate + CO2 + NADH + H+ (R10221, EC 1.1.1.343). Catalysed by 6-phosphogluconate dehydrogenase: Francci3_0936.
- beta-D-Glucose 6-phosphate <=> D-Glucono-1,5-lactone 6-phosphate. beta-D-Glucose 6-phosphate + NAD+ <=> D-Glucono-1,5-lactone 6-phosphate + NADH + H+ (R10907, EC 1.1.1.363). Catalysed by glucose-6-phosphate 1-dehydrogenase: Francci3_1647.
- alpha-D-Glucose 6-phosphate <=> beta-D-Fructose 6-phosphate (R02740, EC 5.3.1.9). Catalysed by glucose-6-phosphate isomerase: Francci3_0045; glucose/mannose-6-phosphate isomerase: Francci3_0753.
- alpha-D-Glucose 6-phosphate <=> D-Fructose 6-phosphate (R13199, EC 5.3.1.9). Catalysed by glucose-6-phosphate isomerase: Francci3_0045; glucose/mannose-6-phosphate isomerase: Francci3_0753.
- D-Glucose 1-phosphate <=> D-Glucose 6-phosphate (R08639, EC 5.4.2.2). Catalysed by phosphoglucomutase: Francci3_1231.
- D-Glucose 6-phosphate <=> D-Glucose. ATP + D-Glucose <=> ADP + D-Glucose 6-phosphate (R00299, EC 2.7.1.2). Catalysed by glucokinase: Francci3_3092, Francci3_3653.
- D-Glucose 6-phosphate <=> D-Fructose 6-phosphate (R00771, EC 5.3.1.9). Catalysed by glucose-6-phosphate isomerase: Francci3_0045; glucose/mannose-6-phosphate isomerase: Francci3_0753.
- D-Glucose 6-phosphate <=> 1D-myo-Inositol 3-phosphate (R07324, EC 5.5.1.4). Catalysed by myo-inositol-1-phosphate synthase: Francci3_4529.
- 1D-myo-Inositol 3-phosphate <=> myo-Inositol. 1D-myo-Inositol 3-phosphate + H2O <=> myo-Inositol + Orthophosphate (R01187, EC 3.1.3.25). Catalysed by myo-inositol-1(or 4)-monophosphatase: Francci3_1313.
- myo-Inositol <=> 2,4,6/3,5-Pentahydroxycyclohexanone. myo-Inositol + NAD+ <=> 2,4,6/3,5-Pentahydroxycyclohexanone + NADH + H+ (R01183, EC 1.1.1.18). Catalysed by myo-inositol 2-dehydrogenase / D-chiro-inositol 1-dehydrogenase: Francci3_3374.
- Starch <=> D-Glucose 1-phosphate. Starch + Orthophosphate <=> Amylose + D-Glucose 1-phosphate (R02111, EC 2.4.1.1). Catalysed by glycogen phosphorylase: Francci3_3664; 4-alpha-glucanotransferase: Francci3_1157.
- Starch <=> Maltose + Dextrin. Starch <=> Dextrin + Maltose (R02112, EC 3.2.1.1). Catalysed by maltose alpha-D-glucosyltransferase / alpha-amylase: Francci3_3679.
- Maltodextrin <=> Maltose. Maltodextrin + H2O <=> Maltose (R11262, EC 3.2.1.1). Catalysed by maltose alpha-D-glucosyltransferase / alpha-amylase: Francci3_3679.
- alpha,alpha-Trehalose <=> D-Glucose. alpha,alpha-Trehalose + H2O <=> 2 D-Glucose (R00010, EC 3.2.1.28). Catalysed by alpha,alpha-trehalase: Francci3_2494, Francci3_4442.
- alpha,alpha-Trehalose <=> D-Glucose. alpha,alpha-Trehalose + Orthophosphate <=> D-Glucose + beta-D-Glucose 1-phosphate (R02727, EC 2.4.1.64). Catalysed by alpha,alpha-trehalose phosphorylase: Francci3_4347.
- L-Homoserine <=> O-Succinyl-L-homoserine. Succinyl-CoA + L-Homoserine <=> CoA + O-Succinyl-L-homoserine (R01777, EC 2.3.1.46). Catalysed by homoserine O-acetyltransferase/O-succinyltransferase: Francci3_2831; homoserine O-succinyltransferase/O-acetyltransferase: Francci3_2001.
- O-Succinyl-L-homoserine <=> Succinate + L-Cystathionine. O-Succinyl-L-homoserine + L-Cysteine <=> L-Cystathionine + Succinate (R03260, EC 2.5.1.48). Catalysed by cystathionine gamma-synthase: Francci3_0374.
- Succinate <=> Succinyl-CoA. ATP + Succinate + CoA <=> ADP + Orthophosphate + Succinyl-CoA (R00405, EC 6.2.1.5). Catalysed by succinyl-CoA synthetase alpha subunit: Francci3_0652; succinyl-CoA synthetase beta subunit: Francci3_0651.
- Succinate <=> Fumarate. Quinone + Succinate <=> Hydroquinone + Fumarate (R02164, EC 1.3.5.1). Catalysed by succinate dehydrogenase flavoprotein subunit: Francci3_0679, Francci3_3466; succinate dehydrogenase iron-sulfur subunit: Francci3_0678, Francci3_3467; succinate dehydrogenase cytochrome b subunit: Francci3_0681, Francci3_3465; succinate dehydrogenase membrane anchor subunit: Francci3_0680.
- L-Threonine <=> Glycine. L-Threonine <=> Glycine + Acetaldehyde (R00751, EC 4.1.2.48). Catalysed by threonine aldolase: Francci3_0183.
- L-Threonine <=> 2-Oxobutanoate. L-Threonine <=> 2-Oxobutanoate + Ammonia (R00996, EC 4.3.1.19). Catalysed by threonine dehydratase: Francci3_0646.
- Dihydrokalafungin dihydroquinone form <=> DHKred-OH. Dihydrokalafungin dihydroquinone form + Reduced FMN + Oxygen <=> DHKred-OH + FMN + H2O (R09313, EC 1.14.14.-). Catalysed by two-component flavin-dependent monooxygenase: Francci3_4102.
- Fe-coproporphyrin III <=> Coproporphyrin III. Fe-coproporphyrin III + 2 H+ <=> Coproporphyrin III + Fe2+ (R11329, EC 4.99.1.9). Catalysed by protoporphyrin/coproporphyrin ferrochelatase: Francci3_1902.
- Aminofructose 6-phosphate <=> Iminoerythrose 4-phosphate. Aminofructose 6-phosphate + D-Ribose 5-phosphate <=> Iminoerythrose 4-phosphate + Sedoheptulose 7-phosphate (R06590, EC 2.2.1.1). Catalysed by transketolase: Francci3_1278.
- AminoDAHP <=> AminoDHQ. AminoDAHP <=> AminoDHQ + Orthophosphate (R06592). Catalysed by 5-deoxy-5-amino-3-dehydroquinate synthase: Francci3_0434.
- AminoDHQ <=> 5-Amino-5-deoxy-3-dehydroshikimate. AminoDHQ <=> 5-Amino-5-deoxy-3-dehydroshikimate + H2O (R06593). Catalysed by 5-deoxy-5-amino-3-dehydroquinate dehydratase: Francci3_0428.
- 5-Amino-5-deoxy-3-dehydroshikimate <=> 3-Amino-5-hydroxybenzoate. 5-Amino-5-deoxy-3-dehydroshikimate <=> 3-Amino-5-hydroxybenzoate + H2O (R06595, EC 4.2.1.144). Catalysed by 3-amino-5-hydroxybenzoate synthase: Francci3_0429.
- Kanosamine <=> Kanosamine 6-phosphate. ATP + Kanosamine <=> ADP + Kanosamine 6-phosphate (R06588, EC 2.7.1.179). Catalysed by kanosamine 6-kinase: Francci3_0432.
- AMP <=> ADP. ATP + AMP <=> 2 ADP (R00127, EC 2.7.4.3). Catalysed by adenylate kinase: Francci3_0603, Francci3_2542, Francci3_3011, Francci3_3887.
- IMP <=> 1-(5'-Phosphoribosyl)-5-formamido-4-imidazolecarboxamide. IMP + H2O <=> 1-(5'-Phosphoribosyl)-5-formamido-4-imidazolecarboxamide (R01127, EC 3.5.4.10). Catalysed by phosphoribosylaminoimidazolecarboxamide formyltransferase / IMP cyclohydrolase: Francci3_0657.
- IMP <=> Xanthosine 5'-phosphate. IMP + NAD+ + H2O <=> Xanthosine 5'-phosphate + NADH + H+ (R01130, EC 1.1.1.205). Catalysed by IMP dehydrogenase: Francci3_0636, Francci3_0637.
- Xanthosine 5'-phosphate <=> Xanthosine. Xanthosine 5'-phosphate + H2O <=> Xanthosine + Orthophosphate (R02719, EC 3.1.3.5). Catalysed by 5'-nucleotidase: Francci3_3889.
- Xanthosine <=> Xanthine. Xanthosine + Orthophosphate <=> Xanthine + alpha-D-Ribose 1-phosphate (R02297, EC 2.4.2.1). Catalysed by purine-nucleoside phosphorylase: Francci3_0691.
- Sulfate <=> Adenylyl sulfate. ATP + Sulfate <=> Diphosphate + Adenylyl sulfate (R00529, EC 2.7.7.4). Catalysed by sulfate adenylyltransferase subunit 1: Francci3_1342; sulfate adenylyltransferase subunit 2: Francci3_1341; sulfate adenylyltransferase: Francci3_1339.
- L-Asparagine <=> L-Aspartate. ATP + L-Aspartate + L-Glutamine + H2O <=> AMP + Diphosphate + L-Asparagine + L-Glutamate (R00578, EC 6.3.5.4). Catalysed by asparagine synthase (glutamine-hydrolysing): Francci3_2910, Francci3_2986.
- Ethanol <=> Acetaldehyde. Ethanol + NAD+ <=> Acetaldehyde + NADH + H+ (R00754, EC 1.1.1.1). Catalysed by alcohol dehydrogenase, propanol-preferring: Francci3_0264, Francci3_2945.
- 5-Phosphoribosylamine <=> 5-Phospho-alpha-D-ribose 1-diphosphate. 5-Phosphoribosylamine + Diphosphate + L-Glutamate <=> L-Glutamine + 5-Phospho-alpha-D-ribose 1-diphosphate + H2O (R01072, EC 2.4.2.14). Catalysed by amidophosphoribosyltransferase: Francci3_0094.
- L-Leucine <=> 4-Methyl-2-oxopentanoate. L-Leucine + 2-Oxoglutarate <=> 4-Methyl-2-oxopentanoate + L-Glutamate (R01090, EC 2.6.1.42). Catalysed by branched-chain amino acid aminotransferase: Francci3_3631.
- Butanoyl-CoA <=> Crotonoyl-CoA. Butanoyl-CoA + FAD <=> FADH2 + Crotonoyl-CoA (R01175, EC 1.3.8.7). Catalysed by acyl-CoA dehydrogenase: Francci3_3276.
- beta-D-Glucose <=> beta-D-Glucose 6-phosphate. ATP + beta-D-Glucose <=> ADP + beta-D-Glucose 6-phosphate (R01600, EC 2.7.1.2). Catalysed by glucokinase: Francci3_3092, Francci3_3653.
- beta-D-Glucose <=> beta-D-Glucose 6-phosphate. Polyphosphate + beta-D-Glucose <=> Polyphosphate + beta-D-Glucose 6-phosphate (R02187, EC 2.7.1.63). Catalysed by polyphosphate glucokinase: Francci3_3492.
- Apo-[acyl-carrier protein] <=> Acyl-carrier protein. CoA + Apo-[acyl-carrier protein] <=> Adenosine 3',5'-bisphosphate + Acyl-carrier protein (R01625, EC 2.7.8.7). Catalysed by holo-[acyl-carrier protein] synthase: Francci3_0620.
- alpha-D-Glucose <=> alpha-D-Glucose 6-phosphate. ATP + alpha-D-Glucose <=> ADP + alpha-D-Glucose 6-phosphate (R01786, EC 2.7.1.2). Catalysed by glucokinase: Francci3_3092, Francci3_3653.
- alpha-D-Glucose <=> alpha-D-Glucose 6-phosphate. Polyphosphate + alpha-D-Glucose <=> Polyphosphate + alpha-D-Glucose 6-phosphate (R02189, EC 2.7.1.63). Catalysed by polyphosphate glucokinase: Francci3_3492.
- N-Acetylornithine <=> N-Acetyl-L-glutamate 5-semialdehyde. N-Acetylornithine + 2-Oxoglutarate <=> N-Acetyl-L-glutamate 5-semialdehyde + L-Glutamate (R02283, EC 2.6.1.11). Catalysed by acetylornithine/N-succinyldiaminopimelate aminotransferase: Francci3_3172.
- Long-chain acyl-CoA <=> Long-chain alcohol. Long-chain acyl-CoA + 2 NADPH + 2 H+ <=> Long-chain alcohol + 2 NADP+ + CoA (R10104, EC 1.2.1.84). Catalysed by alcohol-forming fatty acyl-CoA reductase: Francci3_2276.
- Long-chain alcohol <=> Wax ester. Long-chain acyl-CoA + Long-chain alcohol <=> CoA + Wax ester (R13459, EC 2.3.1.75). Catalysed by wax synthase / diacylglycerol O-acyltransferase: Francci3_2484.
- (S)-2-Methylbutanoyl-CoA <=> 2-Methylbut-2-enoyl-CoA. (S)-2-Methylbutanoyl-CoA + Acceptor <=> 2-Methylbut-2-enoyl-CoA + Reduced acceptor (R03172, EC 1.3.8.5, 1.3.8.7). Catalysed by acyl-CoA dehydrogenase: Francci3_3276; short-chain 2-methylacyl-CoA dehydrogenase: Francci3_2247.
- Links (S)-2-Methylbutanoyl-CoA and CoA. (S)-2-Methylbutanoyl-CoA + Enzyme N6-(dihydrolipoyl)lysine <=> CoA + [Dihydrolipoyllysine-residue (2-methylpropanoyl)transferase] S-(2-methylbutanoyl)dihydrolipoyllysine (R03174, EC 2.3.1.168). Catalysed by 2-oxoisovalerate dehydrogenase E2 component (dihydrolipoyl transacylase): Francci3_0056, Francci3_2486.
- 5-Phosphoribosylamine <=> 5'-Phosphoribosylglycinamide. ATP + 5-Phosphoribosylamine + Glycine <=> ADP + Orthophosphate + 5'-Phosphoribosylglycinamide (R04144, EC 6.3.4.13). Catalysed by phosphoribosylamine---glycine ligase: Francci3_4370.
- 5'-Phosphoribosylglycinamide <=> 5'-Phosphoribosyl-N-formylglycinamide. 10-Formyltetrahydrofolate + 5'-Phosphoribosylglycinamide <=> Tetrahydrofolate + 5'-Phosphoribosyl-N-formylglycinamide (R04325, EC 2.1.2.2). Catalysed by phosphoribosylglycinamide formyltransferase 1: Francci3_0656, Francci3_1020.
- 5'-Phosphoribosyl-N-formylglycinamide <=> 2-(Formamido)-N1-(5'-phosphoribosyl)acetamidine. ATP + 5'-Phosphoribosyl-N-formylglycinamide + L-Glutamine + H2O <=> ADP + Orthophosphate + 2-(Formamido)-N1-(5'-phosphoribosyl)acetamidine + L-Glutamate (R04463, EC 6.3.5.3). Catalysed by phosphoribosylformylglycinamidine synthase subunit PurS: Francci3_4429; phosphoribosylformylglycinamidine synthase subunit PurQ / glutaminase: Francci3_4416; phosphoribosylformylglycinamidine synthase subunit PurL: Francci3_4417.
- 2-(Formamido)-N1-(5'-phosphoribosyl)acetamidine <=> Aminoimidazole ribotide. ATP + 2-(Formamido)-N1-(5'-phosphoribosyl)acetamidine <=> ADP + Orthophosphate + Aminoimidazole ribotide (R04208, EC 6.3.3.1). Catalysed by phosphoribosylformylglycinamidine cyclo-ligase: Francci3_0095.
- 5-Carboxyamino-1-(5-phospho-D-ribosyl)imidazole <=> 1-(5-Phospho-D-ribosyl)-5-amino-4-imidazolecarboxylate (R07405, EC 5.4.99.18). Catalysed by 5-(carboxyamino)imidazole ribonucleotide mutase: Francci3_4371.
- 1-(5-Phospho-D-ribosyl)-5-amino-4-imidazolecarboxylate <=> 1-(5'-Phosphoribosyl)-5-amino-4-(N-succinocarboxamide)-imidazole. ATP + 1-(5-Phospho-D-ribosyl)-5-amino-4-imidazolecarboxylate + L-Aspartate <=> ADP + Orthophosphate + 1-(5'-Phosphoribosyl)-5-amino-4-(N-succinocarboxamide)-imidazole (R04591, EC 6.3.2.6). Catalysed by phosphoribosylaminoimidazole-succinocarboxamide synthase: Francci3_4373.
- 1-(5'-Phosphoribosyl)-5-amino-4-(N-succinocarboxamide)-imidazole <=> 1-(5'-Phosphoribosyl)-5-amino-4-imidazolecarboxamide. 1-(5'-Phosphoribosyl)-5-amino-4-(N-succinocarboxamide)-imidazole <=> Fumarate + 1-(5'-Phosphoribosyl)-5-amino-4-imidazolecarboxamide (R04559, EC 4.3.2.2). Catalysed by adenylosuccinate lyase: Francci3_4372.
- 1-(5'-Phosphoribosyl)-5-amino-4-imidazolecarboxamide <=> 1-(5'-Phosphoribosyl)-5-formamido-4-imidazolecarboxamide. 10-Formyltetrahydrofolate + 1-(5'-Phosphoribosyl)-5-amino-4-imidazolecarboxamide <=> Tetrahydrofolate + 1-(5'-Phosphoribosyl)-5-formamido-4-imidazolecarboxamide (R04560, EC 2.1.2.3). Catalysed by phosphoribosylaminoimidazolecarboxamide formyltransferase / IMP cyclohydrolase: Francci3_0657.
- 2-Octaprenyl-6-methoxy-1,4-benzoquinone <=> 2-Octaprenyl-3-methyl-6-methoxy-1,4-benzoquinone. 2-Octaprenyl-6-methoxy-1,4-benzoquinone + S-Adenosyl-L-methionine <=> 2-Octaprenyl-3-methyl-6-methoxy-1,4-benzoquinone + S-Adenosyl-L-homocysteine (R04990). Catalysed by demethylmenaquinone methyltransferase / 2-methoxy-6-polyprenyl-1,4-benzoquinol methylase: Francci3_0535.
- 3,5-Dihydroxy-phenylglycine <=> 3,5-Dihydroxyphenylglyoxylate. 3,5-Dihydroxy-phenylglycine + 2-Oxoglutarate <=> 3,5-Dihydroxyphenylglyoxylate + L-Glutamate (R06634, EC 2.6.1.103). Catalysed by (S)-3,5-dihydroxyphenylglycine transaminase: Francci3_2452.
- Diplopterol <=> Squalene. Squalene + H2O <=> Diplopterol (R07323, EC 4.2.1.129). Catalysed by squalene-hopene/tetraprenyl-beta-curcumene cyclase: Francci3_0823.
- Butanoyl-CoA <=> Crotonoyl-CoA. Butanoyl-CoA + NADP+ <=> Crotonoyl-CoA + NADPH + H+ (R09738, EC 1.3.1.86). Catalysed by crotonyl-CoA reductase: Francci3_0999, Francci3_3690.
- Proansamitocin <=> 19-Chloroproansamitocin (R09851). Catalysed by FADH2-dependent halogenase: Francci3_2065.
- dTDP-6-deoxy-beta-L-talose <=> dTDP-L-rhamnose (R10279, EC 5.1.3.25). Catalysed by dTDP-L-rhamnose 4-epimerase: Francci3_0976.
- Very-long-chain acyl-CoA <=> Very-long-chain alpha-carboxyacyl-CoA. ATP + Very-long-chain acyl-CoA + HCO3- <=> ADP + Orthophosphate + Very-long-chain alpha-carboxyacyl-CoA (R13256, EC 6.4.1.-). Catalysed by acetyl-CoA/propionyl-CoA/long-chain acyl-CoA carboxylase, biotin carboxylase, biotin carboxyl carrier protein: Francci3_0698; propionyl-CoA/long-chain acyl-CoA carboxylase carboxyl transferase subunit: Francci3_0700.
- Links Very-long-chain acyl-[acyl-carrier protein] and Very-long-chain trans-2-enoyl-[acyl-carrier protein]. Very-long-chain acyl-[acyl-carrier protein] + NAD+ <=> Very-long-chain trans-2-enoyl-[acyl-carrier protein] + NADH + H+ (R13265, EC 1.3.1.118). Catalysed by meromycolic acid enoyl-[acyl-carrier protein] reductase: Francci3_1894.
- UDP-glucose <=> D-Glucose 1-phosphate. UTP + D-Glucose 1-phosphate <=> Diphosphate + UDP-glucose (R00289, EC 2.7.7.9). Catalysed by UTP--glucose-1-phosphate uridylyltransferase: Francci3_4040.
- UDP-glucose <=> Amylose. UDP-glucose + Amylose <=> UDP + Amylose (R00292, EC 2.4.1.11). Catalysed by glycogen synthase: Francci3_1184, Francci3_4345.
- Sucrose <=> D-Fructose. Sucrose + H2O <=> D-Fructose + D-Glucose (R00801, EC 3.2.1.20). Catalysed by alpha-glucosidase: Francci3_1150.
- UDP-glucose <=> alpha,alpha'-Trehalose 6-phosphate. UDP-glucose + alpha-D-Glucose 6-phosphate <=> UDP + alpha,alpha'-Trehalose 6-phosphate (R02737, EC 2.4.1.15). Catalysed by trehalose 6-phosphate synthase: Francci3_1478, Francci3_4395.
- alpha,alpha'-Trehalose 6-phosphate <=> alpha,alpha-Trehalose. alpha,alpha'-Trehalose 6-phosphate + H2O <=> alpha,alpha-Trehalose + Orthophosphate (R02778, EC 3.1.3.12). Catalysed by trehalose 6-phosphate phosphatase: Francci3_4394.
- UDP-glucose <=> UDP-3-ketoglucose. UDP-glucose + NAD+ <=> UDP-3-ketoglucose + NADH + H+ (R06594, EC 1.1.1.-). Catalysed by oxidoreductase: Francci3_0430.
- UDP-3-ketoglucose <=> UDP-kanosamine. UDP-3-ketoglucose + L-Glutamate <=> UDP-kanosamine + 2-Oxoglutarate (R06586, EC 2.6.1.-). Catalysed by 3-amino-5-hydroxybenzoate synthase: Francci3_0429.
- UDP-kanosamine <=> Kanosamine (R06587). Catalysed by AHBA synthesis associated protein: Francci3_0431.
- (S)-3-Methyl-2-oxopentanoic acid + Enzyme N6-(lipoyl)lysine <=> [Dihydrolipoyllysine-residue (2-methylpropanoyl)transferase] S-(2-methylbutanoyl)dihydrolipoyllysine + CO2 (R04225, EC 1.2.4.4). Catalysed by 2-oxoisovalerate dehydrogenase E1 component subunit alpha: Francci3_0058, Francci3_2488, Francci3_2785; 2-oxoisovalerate dehydrogenase E1 component subunit beta: Francci3_0057, Francci3_2487.
- Prephytoene diphosphate <=> all-trans-Phytoene + Diphosphate (R07270, EC 2.5.1.32). Catalysed by 15-cis-phytoene synthase: Francci3_0820, Francci3_1383.
- Enzyme N6-(dihydrolipoyl)lysine + NAD+ <=> Enzyme N6-(lipoyl)lysine + NADH + H+ (R07618, EC 1.8.1.4). Catalysed by dihydrolipoyl dehydrogenase: Francci3_3134.
- Long-chain acyl-[acyl-carrier protein] + NAD+ <=> Long-chain trans-2-enoyl-[acyl-carrier protein] + NADH + H+ (R13261, EC 1.3.1.118). Catalysed by meromycolic acid enoyl-[acyl-carrier protein] reductase: Francci3_1894.

Other genes on the map
- Francci3_1276: pyruvate phosphate dikinase [K01006; EC 2.7.9.1]
- Francci3_3602: phosphate:acyl-[acyl carrier protein] acyltransferase [K03621; EC 2.3.1.274]
- Francci3_2755: pyoverdine biosynthesis protein [K22874; EC 1.14.20.9, 1.14.20.10]
- Francci3_2754: Pyoverdine biosynthesis [K22952; EC 4.1.99.24]

Modules complete in this genome
- Valine/isoleucine biosynthesis, pyruvate => valine / 2-oxobutanoate => isoleucine (M00019)
- Cysteine biosynthesis, serine => cysteine (M00021)
- C10-C20 isoprenoid biosynthesis, bacteria (M00364)
- C10-C20 isoprenoid biosynthesis, archaea (M00365)
- Histidine biosynthesis, PRPP => histidine (M00026)
- Pantothenate biosynthesis, valine/L-aspartate => pantothenate (M00119)
- Threonine biosynthesis, aspartate => homoserine => threonine (M00018)
- C5 isoprenoid biosynthesis, non-mevalonate pathway (M00096)
- Lycopene biosynthesis, geranylgeranyl-PP => lycopene (M00097)
- Type II polyketide backbone biosynthesis, acyl-CoA + malonyl-CoA => polyketide (M00778)
- Leucine biosynthesis, 2-oxoisovalerate => 2-oxoisocaproate (M00432)
- dTDP-L-Rha biosynthesis, Glc-1P => dTDP-L-Rha (M00793)
- Ergothioneine biosynthesis, bacteria, histidine => ergothioneine (M01062)
